Cardiolipin Biosynthesis CL(a-13:0/i-16:0/18:0/24:0) (SMP0513466)

Organism: Mus musculus
Category: Metabolite Pathway / Metabolic

Summary
Cardiolipin (CL) is an important component of the inner mitochondrial membrane where it constitutes about 20% of the total lipid composition. It is essential for the optimal function of numerous enzymes that are involved in mitochondrial energy metabolism (Wikipedia). Cardiolipin biosynthesis occurs mainly in the mitochondria, but there also exists an alternative synthesis route for CDP-diacylglycerol that takes place in the endoplasmic reticulum. This second route may supplement this pathway. All membrane-localized enzymes are coloured dark green in the image. First, dihydroxyacetone phosphate (or glycerone phosphate) from glycolysis is used by the cytosolic enzyme glycerol-3-phosphate dehydrogenase [NAD(+)] to synthesize sn-glycerol 3-phosphate. Second, the mitochondrial outer membrane enzyme glycerol-3-phosphate acyltransferase esterifies an acyl-group to the sn-1 position of sn-glycerol 3-phosphate to form 1-acyl-sn-glycerol 3-phosphate (lysophosphatidic acid or LPA). Third, the enzyme 1-acyl-sn-glycerol-3-phosphate acyltransferase converts LPA into phosphatidic acid (PA or 1,2-diacyl-sn-glycerol 3-phosphate) by esterifying an acyl-group to the sn-2 position of the glycerol backbone. PA is then transferred to the inner mitochondrial membrane to continue cardiolipin synthesis. Fourth, magnesium-dependent phosphatidate cytidylyltransferase catalyzes the conversion of PA into CDP-diacylglycerol. Fifth, CDP-diacylglycerol--glycerol-3-phosphate 3-phosphatidyltransferase synthesizes phosphatidylglycerophosphate (PGP). Sixth, phosphatidylglycerophosphatase and protein-tyrosine phosphatase dephosphorylates PGP to form phosphatidylglycerol (PG). Last, cardiolipin synthase catalyzes the synthesis of cardiolipin by transferring a phosphatidyl group from a second CDP-diacylglycerol to PG. It requires a divalent metal cation cofactor.

Reactions among these elements
1. Dihydroxyacetone phosphate + NADH => Glycerol 3-phosphate + NAD; enzyme: Glycerol-3-phosphate dehydrogenase [NAD(+)], cytoplasmic (Gpd1)
2. Anteisotridecanoyl-CoA + Glycerol 3-phosphate => Coenzyme A + LysoPA(a-13:0/0:0); enzyme: Glycerol-3-phosphate acyltransferase
3. LysoPA(a-13:0/0:0) + Isohexadecanoyl-CoA => PA(a-13:0/i-16:0) + Coenzyme A; enzyme: 1-Acyl-sn-glycerol-3-phosphate acyltransferase epsilon
4. Cytidine triphosphate + PA(a-13:0/i-16:0) => Pyrophosphate + CDP-DG(a-13:0/i-16:0); enzyme: Phosphatidate cytidylyltransferase 2
5. CDP-DG(a-13:0/i-16:0) + Glycerol 3-phosphate => PGP(a-13:0/i-16:0) + Cytidine monophosphate; enzyme: CDP-diacylglycerol--glycerol-3-phosphate 3-phosphatidyltransferase, mitochondrial

Proteins
Glycerol-3-phosphate dehydrogenase [NAD(+)], cytoplasmic (Gpd1, P13707); Glycerol-3-phosphate dehydrogenase [NAD(+)], cytoplasmic (Gpd1, Q5DTS5); 1-Acyl-sn-glycerol-3-phosphate acyltransferase epsilon (Agpat5, Q9D1E8); 1-acyl-sn-glycerol-3-phosphate acyltransferase epsilon (Agpat5, Q8CGN6); Phosphatidate cytidylyltransferase 2 (Cds2, Q99L43); Phosphatidate cytidylyltransferase 2 (Cds2, Q6NSU1); CDP-diacylglycerol--glycerol-3-phosphate 3-phosphatidyltransferase, mitochondrial (Pgs1, Q8BHF7); CDP-diacylglycerol--glycerol-3-phosphate 3-phosphatidyltransferase, mitochondrial (Pgs1, Q8R4R7); Phosphatidylglycerophosphatase and protein-tyrosine phosphatase 1 (Ptpmt1, Q66GT5); Phosphatidylglycerophosphatase and protein-tyrosine phosphatase 1 (Ptpmt1, Q9D622); Glycerol-3-phosphate acyltransferase; Cardiolipin synthase

Genes in the diagram
Gpam, Crls1

Metabolites
Anteisotridecanoyl-CoA; CDP-DG(18:0/24:0); CDP-DG(a-13:0/i-16:0); Coenzyme A; Cytidine monophosphate; Cytidine triphosphate; Dihydroxyacetone phosphate; Glycerol 3-phosphate; Hydrogen Ion; Isohexadecanoyl-CoA; LysoPA(a-13:0/0:0); NAD; NADH; PA(a-13:0/i-16:0); PG(16:0/16:0); PGP(a-13:0/i-16:0); Phosphate; Pyrophosphate; Water

References
PMID 3027100, PMID 3755721, PMID 3015943, PMID 1721057, PMID 16682971, PMID 16141072